One subsystem of Dethiosulfovibrio_0 (cgj-tang/MAMBO_MCMC_run), a genome-scale metabolic model of Dethiosulfovibrio peptidovorans DSM 11002: 3 reactions and 2 genes.
The model file names no subsystems; reactions are grouped by the subsystem or pathway that their identifiers have in BiGG, VMH, KEGG or MetaCyc, so a group may be only a fragment of its pathway.

reaction | equation | compartment | EC | gene rule | PMID
trans-2-Methyl-5-isopropylhexa-2,5-dienal dehydrogenase | H2O + NAD + trans-2-Methyl-5-isopropylhexa-2,5-dienal <=> NADH + 2 H+ + trans-2-Methyl-5-isopropylhexa-2,5-dienoic acid | cytosol_0 | 1.2.1.- | fig|469381.5.peg.1937 | -
cis-2-Methyl-5-isopropylhexa-2,5-dienal dehydrogenase | H2O + NAD + cis-2-Methyl-5-isopropylhexa-2,5-dienal <=> NADH + 2 H+ + cis-2-Methyl-5-isopropylhexa-2,5-dienoic acid | cytosol_0 | 1.2.1.- | fig|469381.5.peg.1937 | -
rxn04238 | H2O + 4-Isopropenyl-2-oxy-cyclohexanecarboxyl-CoA <=> H+ + 3-Isopropenylpimelyl-CoA | cytosol_0 | 3.7.1.- | fig|469381.5.peg.741 | -

Genes: fig|469381.5.peg.1937, fig|469381.5.peg.741

Subsystem: Limonene and pinene degradation